Toluene degradation in Sideroxydans lithotrophicus (strain ES-1)
Subsystem of Path2Models BMID000000140387, a genome-scale metabolic model of Sideroxydans lithotrophicus (strain ES-1). It holds 2 reactions and 2 genes.
The model assigns no subsystems; reactions are grouped by the KEGG pathway of their KEGG reaction, so a group may be only a fragment of its pathway. Arrows are two-way because the pipeline did not curate directions.

1. Toluene,NADPH:oxogen oxidoreductase (3-hydroxylating), EC 1.14.13.-
   H2O + 3-phenylphenol + NADP(+) <-> H(+) + dioxygen + NADPH + toluene  (intracellular)
   Genes: Slit_0517

2. R05599, EC 4.2.1.-
   H2O + (E)-2-benzylidenesuccinyl-CoA(5-) <-> 2-carboxymethyl-3-hydroxyphenylpropionyl-CoA  (intracellular)
   Genes: MetaCyc_GH9F_1308_MONOMER

Genes: Slit_0517, MetaCyc_GH9F_1308_MONOMER